Cardiolipin Biosynthesis CL(10:0/a-15:0/a-15:0/i-22:0) (PW181436)

Organism: Homo sapiens
Category: Metabolic

Description
Cardiolipin (CL) is an important component of the inner mitochondrial membrane where it constitutes about 20% of the total lipid composition. It is essential for the optimal function of numerous enzymes that are involved in mitochondrial energy metabolism (Wikipedia). Cardiolipin biosynthesis occurs mainly in the mitochondria, but there also exists an alternative synthesis route for CDP-diacylglycerol that takes place in the endoplasmic reticulum. This second route may supplement this pathway. All membrane-localized enzymes are coloured dark green in the image. First, dihydroxyacetone phosphate (or glycerone phosphate) from glycolysis is used by the cytosolic enzyme glycerol-3-phosphate dehydrogenase [NAD(+)] to synthesize sn-glycerol 3-phosphate. Second, the mitochondrial outer membrane enzyme glycerol-3-phosphate acyltransferase esterifies an acyl-group to the sn-1 position of sn-glycerol 3-phosphate to form 1-acyl-sn-glycerol 3-phosphate (lysophosphatidic acid or LPA). Third, the enzyme 1-acyl-sn-glycerol-3-phosphate acyltransferase converts LPA into phosphatidic acid (PA or 1,2-diacyl-sn-glycerol 3-phosphate) by esterifying an acyl-group to the sn-2 position of the glycerol backbone. PA is then transferred to the inner mitochondrial membrane to continue cardiolipin synthesis. Fourth, magnesium-dependent phosphatidate cytidylyltransferase catalyzes the conversion of PA into CDP-diacylglycerol. Fifth, CDP-diacylglycerol--glycerol-3-phosphate 3-phosphatidyltransferase synthesizes phosphatidylglycerophosphate (PGP). Sixth, phosphatidylglycerophosphatase and protein-tyrosine phosphatase dephosphorylates PGP to form phosphatidylglycerol (PG). Last, cardiolipin synthase catalyzes the synthesis of cardiolipin by transferring a phosphatidyl group from a second CDP-diacylglycerol to PG. It requires a divalent metal cation cofactor.

Proteins
Glycerol-3-phosphate dehydrogenase [NAD(+)], cytoplasmic (GPD1, P21695); 1-Acyl-sn-glycerol-3-phosphate acyltransferase epsilon (AGPAT5, Q9NUQ2); Phosphatidate cytidylyltransferase 2 (CDS2, O95674); CDP-diacylglycerol--glycerol-3-phosphate 3-phosphatidyltransferase, mitochondrial (PGS1, Q32NB8); Phosphatidylglycerophosphatase and protein-tyrosine phosphatase 1 (PTPMT1, Q8WUK0); Cardiolipin synthase (CRLS1, Q9UJA2); Glycerol-3-phosphate acyltransferase

Genes in the diagram
GPAM

Metabolites
Anteisopentadecanoyl-CoA; CDP-DG(a-15:0/i-22:0); Coenzyme A; Cytidine monophosphate; Cytidine triphosphate; Decanoyl-CoA; Dihydroxyacetone phosphate; Glycerol 3-phosphate; Hydrogen Ion; LysoPA(10:0/0:0); NAD; NADH; PA(10:0/a-15:0); PG(16:0/16:0); Phosphate; Pyrophosphate; Water

Reactions among these elements
1. Dihydroxyacetone phosphate + NADH => Glycerol 3-phosphate + NAD; catalyst: Glycerol-3-phosphate dehydrogenase [NAD(+)], cytoplasmic (GPD1)
2. Decanoyl-CoA + Glycerol 3-phosphate => Coenzyme A + LysoPA(10:0/0:0); catalyst: Glycerol-3-phosphate acyltransferase (GPAM), glycerol-3-phosphate acyltransferase
3. LysoPA(10:0/0:0) + Anteisopentadecanoyl-CoA => Coenzyme A + PA(10:0/a-15:0); catalyst: 1-Acyl-sn-glycerol-3-phosphate acyltransferase epsilon

References
PMID 16678169, PMID 21173190, PMID 22409430, PMID 18238778, PMID 16460752